One subsystem of blankName (saracardoso/Metabolic_Models), a genome-scale metabolic model of Homo sapiens: 57 reactions and 31 genes.

1. MAR01437, EC 2.3.3.10
   acetoacetyl-CoA + acetyl-CoA + H2O → CoA + H+ + HMG-CoA  (cytosol)
   Genes: HMGCS1
   Evidence: PMID 7913309, 11087424, 11108725, 1358203, 7893153
   KEGG R01978; MetaNetX MNXR100660, MNXR107257

2. MAR01451, EC 4.1.1.33
   (R)-5-diphosphomevalonate + ATP → ADP + CO2 + isopentenyl-pPP + Pi  (cytosol)
   Genes: MVD
   Evidence: PMID 8626466, 11108725, 12121718, 12520181, 12736493, 12913254, 14972328, 15467276, 17180682, 8626466, 9375384
   KEGG R01121; MetaNetX MNXR124221, MNXR97776

3. MAR01457, EC 2.5.1.1, 2.5.1.10, 2.5.1.29
   dimethylallyl-PP + isopentenyl-pPP → geranyl-PP + PPi  (cytosol)
   Genes: GGPS1 or FDPS
   Evidence: PMID 10026212, 9741684, 16684881, 11108725, 12121718, 17180682, 7295734, 8119922, 8188698
   KEGG R01658; MetaNetX MNXR97512

4. MAR01460, EC 2.5.1.1, 2.5.1.10, 2.5.1.29
   geranyl-PP + isopentenyl-pPP → farnesyl-PP + PPi  (cytosol)
   Genes: GGPS1 or FDPS
   Evidence: PMID 10026212, 9741684, 16684881, 11108725, 12121718, 17180682, 7295734, 8119922, 8188698
   KEGG R02003; MetaNetX MNXR99634

5. MAR01531, EC 1.14.13.15
   H+ + NADH + O2 + provitamin D3 → 27alpha-hydroxy-7-dehydrocholesterol + H2O + NAD+  (cytosol)
   Genes: CYP27A1
   Evidence: PMID 11254748, 12581873
   MetaNetX MNXR103635

6. MAR01570, EC 1.3.1.72
   H+ + NADPH + zymosterol → cholestenol + NADP+  (cytosol)
   Genes: DHCR24
   Evidence: PMID 12162789, 9291139, 9638657
   KEGG R07498; MetaNetX MNXR105284

7. MAR01577, EC 4.1.3.4
   HMG-CoA → acetoacetate + acetyl-CoA  (mitochondria)
   Genes: HMGCL or HMGCLL1
   Evidence: PMID 8440722, 164460, 8440722
   KEGG R01360; MetaNetX MNXR100662, MNXR106950 Closed in the default model.

8. MAR01576, EC 6.2.1.16
   acetoacetate + ATP + CoA → acetoacetyl-CoA + AMP + PPi  (mitochondria)
   Genes: AACS
   Evidence: PMID 4073493
   Rhea 16118, 16117; KEGG R01357; MetaNetX MNXR95136

9. MAR03105, EC 2.3.1.9
   acetoacetyl-CoA + CoA ⇌ 2 acetyl-CoA  (peroxisome)
   Genes: ACAT2
   Evidence: PMID 10064897, 10806397, 1121274, 11330060, 15733928, 1679347, 16927236, 17236799, 1735445, 1979337, 3194209, 6131897, 6378901, 7911016, 8241273
   Rhea 21039, 21036; KEGG R00238; MetaNetX MNXR95194

10. MAR04630, EC 1.1.1.34
   2 H+ + HMG-CoA + 2 NADPH → (R)-mevalonate + CoA + 2 NADP+  (peroxisome)
   Genes: HMGCR
   Evidence: PMID 10698924, 11108725, 12454262, 3745272, 3883347
   KEGG R02082; MetaNetX MNXR107304

11. Mevalonate Kinase (ATP), EC 2.7.1.36
   (R)-mevalonate + ATP → ADP + H+ + (R)-5-phosphomevalonate  (peroxisome)
   Genes: MVK
   Evidence: PMID 11111079
   Rhea 17066, 17065; MetaNetX MNXR101495

12. Phosphomevalonate Kinase, EC 2.7.4.2
   ATP + (R)-5-phosphomevalonate → ADP + (R)-5-diphosphomevalonate  (peroxisome)
   Genes: PMVK
   Evidence: PMID 11111079
   Rhea 16342, 16341; MetaNetX MNXR103043

13. Diphosphomevalonate Decarboxylase, EC 4.1.1.33
   ATP + (R)-5-diphosphomevalonate → ADP + CO2 + isopentenyl-pPP + Pi  (peroxisome)
   Genes: MVD
   Evidence: PMID 8188698
   MetaNetX MNXR97776

14. Dimethylallyltranstransferase, EC 2.5.1.1
   isopentenyl-pPP + dimethylallyl-PP → PPi + geranyl-PP  (peroxisome)
   Genes: FDPS
   Evidence: PMID 8188698
   MetaNetX MNXR97512

15. Geranyltranstransferase, EC 2.5.1.10
   isopentenyl-pPP + geranyl-PP → PPi + farnesyl-PP  (peroxisome)
   Genes: FDPS
   Evidence: PMID 8188698
   MetaNetX MNXR99634

16. Isopentenyl-Diphosphate D-Isomerase, EC 5.3.3.2
   isopentenyl-pPP ⇌ dimethylallyl-PP  (peroxisome)
   Genes: IDI1 or IDI2
   Evidence: PMID 11111079
   MetaNetX MNXR100796

17. Hydroxymethylglutaryl Coenzyme A Lyase, EC 4.1.3.4
   HMG-CoA → acetyl-CoA + acetoacetate  (peroxisome)
   Genes: HMGCL
   Evidence: PMID 11111079
   MetaNetX MNXR100662

18. Cytochrome P450 Lanosterol 14-Alpha-Demethylase (NADP), EC 1.14.14.1
   2 H+ + lanosterol + 3 NADPH + 3 O2 → 4,4-dimethyl-5alpha-cholesta-8,14,24-trien-3beta-ol + formate + 4 H2O + 3 NADP+  (cytosol)
   Genes: CYP4F8
   Evidence: PMID 10405341
   MetaNetX MNXR101115 Closed in the default model.

19. Cholesterol Monooxygenase
   cholesterol + H+ + NADPH + O2 ⇌ H2O + NADP+ + 20-hydroxycholesterol  (mitochondria)
   Evidence: PMID 1525048
   MetaNetX MNXR102300

20. Squalene Synthase, EC 2.5.1.21
   H+ + NADPH + 2 farnesyl-PP → NADP+ + 2 PPi + squalene  (endoplasmic reticulum)
   Genes: FDFT1
   Evidence: PMID 1318747
   MetaNetX MNXR104529

21. Squalene Epoxidase, Endoplasmic Reticular (NADP), EC 1.14.99.7
   H+ + NADPH + O2 + squalene → H2O + NADP+ + squalene 2,3-oxide  (endoplasmic reticulum)
   Genes: SQLE
   Evidence: PMID 1964954
   MetaNetX MNXR104447

22. Lanosterol Synthase, EC 5.4.99.7
   squalene 2,3-oxide → lanosterol  (endoplasmic reticulum)
   Genes: LSS
   Evidence: PMID 17925399, 17925400, 18830876, 18830877
   MetaNetX MNXR101117

23. Lanosterol, NADPH:Oxygen Oxidoreductase (14-Methyl Cleaving), EC 1.14.13.70
   2 H+ + 3 NADPH + 3 O2 + lanosterol → formate + 4 H2O + 3 NADP+ + 4,4-dimethyl-5alpha-cholesta-8,14,24-trien-3beta-ol  (endoplasmic reticulum)
   Genes: CYP51A1
   Evidence: PMID 11969204, 7946524
   MetaNetX MNXR101115

24. C-14 Sterol Reductase, EC 1.3.1.70
   H+ + NADPH + 4,4-dimethyl-5alpha-cholesta-8,14,24-trien-3beta-ol → NADP+ + 14-demethyllanosterol  (endoplasmic reticulum)
   Genes: TM7SF2
   Evidence: PMID 16784888
   MetaNetX MNXR96383 Closed in the default model.

25. C-4 Sterol Methyl Oxidase (4, 4-Dimethylzymosterol), EC 4.2.1.17
   3 H+ + 3 NADPH + 3 O2 + 14-demethyllanosterol → 4 H2O + 3 NADP+ + 4alpha-carboxy-4beta-methyl-5alpha-cholesta-8,24-dien-3beta-ol  (endoplasmic reticulum)
   Genes: MSMO1
   MetaNetX MNXR94990

26. C-3 Sterol Dehydrogenase (4-Methylzymosterol)
   NADP+ + 4alpha-carboxy-4beta-methyl-5alpha-cholesta-8,24-dien-3beta-ol → CO2 + H+ + NADPH + 3-keto-4-methylzymosterol  (endoplasmic reticulum)
   Genes: NSDHL
   Evidence: PMID 10710235, 14506130
   MetaNetX MNXR95038

27. C-4 Methyl Sterol Oxidase
   NADP+ + O2 + 3-keto-4-methylzymosterol → CO2 + H+ + NADPH + Zymosterol Intermediate 2  (endoplasmic reticulum)
   Genes: NSDHL
   MetaNetX MNXR96419

28. C-3 Sterol Keto Reductase (Zymosterol), EC 4.2.1.17
   H+ + NADPH + Zymosterol Intermediate 2 → NADP+ + zymosterol  (endoplasmic reticulum)
   Genes: HSD17B4
   Evidence: PMID 12829805
   MetaNetX MNXR96413

29. 3-Beta-Hydroxysteroid-Delta (8), Delta (7)-Isomerase, EC 5.3.3.5
   zymosterol → 5alpha-cholesta-7,24-dien-3beta-ol  (endoplasmic reticulum)
   Genes: EBP
   Evidence: PMID 10391219
   MetaNetX MNXR96689

30. Lathosterol Oxidase, EC 1.3.3.2
   H+ + NADPH + O2 + 5alpha-cholesta-7,24-dien-3beta-ol → 2 H2O + NADP+ + 7-dehydrodesmosterol  (endoplasmic reticulum)
   Genes: SC5D
   Evidence: PMID 10344195
   MetaNetX MNXR101244

31. 7-Dehydrocholesterol Reductase, EC 1.3.1.21
   H+ + NADPH + 7-dehydrodesmosterol → NADP+ + desmosterol  (endoplasmic reticulum)
   Genes: DHCR7
   Evidence: PMID 9465114
   MetaNetX MNXR97383

32. 24-Dehydrocholesterol Reductase [Precursor], EC 2.3.1.42
   FADH2 + desmosterol → cholesterol + FAD  (endoplasmic reticulum)
   Genes: DHCR24
   Evidence: PMID 17984220, 19520779, 19520780
   MetaNetX MNXR97382

33. Desmosterol Reductase
   H+ + NADPH + desmosterol → cholesterol + NADP+  (endoplasmic reticulum)
   Genes: DHCR24
   Evidence: PMID 17015489, 18216769, 6833883, 11229876

34. Lanosterol D24-Reductase, EC 1.3.1.72
   NADP+ + lathosterol ⇌ H+ + NADPH + 5alpha-cholesta-7,24-dien-3beta-ol  (endoplasmic reticulum)
   Genes: DHCR24
   Evidence: PMID 7946524
   MetaNetX MNXR96690

35. Delta24-Sterol Reductase, EC 1.3.1.72
   H+ + NADPH + zymosterol ⇌ NADP+ + cholestenol  (endoplasmic reticulum)
   Genes: DHCR24
   Evidence: PMID 12162789, 9291139, 9638657
   MetaNetX MNXR105284

36. 3-Beta-Hydroxysteroid-Delta (8), Delta (7)-Isomerase, EC 5.3.3.5
   cholestenol → lathosterol  (endoplasmic reticulum)
   Genes: EBP
   Evidence: PMID 10391219
   MetaNetX MNXR96687

37. Lathosterol Oxidase, EC 1.3.3.2
   H+ + NADPH + O2 + lathosterol → 2 H2O + NADP+ + provitamin D3  (endoplasmic reticulum)
   Genes: SC5D or CYP7A1
   Evidence: PMID 10344195
   MetaNetX MNXR101245

38. 7-Dehydrocholesterol Reductase, EC 1.3.1.21
   H+ + NADPH + provitamin D3 → cholesterol + NADP+  (endoplasmic reticulum)
   Genes: DHCR7
   Evidence: PMID 15670717
   MetaNetX MNXR97384

39. 5Alpha-Cholest-7-En-3Beta-Ol Delta7-Delta8-Isomerase, EC 5.3.3.5
   lathosterol ⇌ cholestenol  (endoplasmic reticulum)
   Genes: EBP
   Evidence: PMID 12133002, 4475632, 5810070

40. C-4 Methyl Sterol Oxidase
   NAD+ + O2 + 3-keto-4-methylzymosterol → CO2 + H+ + NADH + Zymosterol Intermediate 2  (endoplasmic reticulum)
   Genes: MSMO1 or NSDHL
   MetaNetX MNXR96420

41. Hydroxysteroid (17-Beta) Dehydrogenase 7, EC 1.1.1.270
   3 H+ + NADP+ + 3-keto-4-methylzymosterol ⇌ NADPH + 4alpha-methylzymosterol  (endoplasmic reticulum)
   Genes: HSD17B7
   Evidence: PMID 10544267, 12732193, 12829805

42. Biosynthesis of Steroids Enzyme Catalyzed
   2 H2O + 4alpha-methylzymosterol → CO2 + 6 H+ + zymosterol  (endoplasmic reticulum)
   Evidence: PMID 11108725

43. C-3 Sterol Dehydrogenase (4-Methylzymosterol)
   NAD+ + 4alpha-carboxy-4beta-methyl-5alpha-cholesta-8,24-dien-3beta-ol → CO2 + H+ + NADH + 3-keto-4-methylzymosterol  (endoplasmic reticulum)
   Genes: NSDHL
   Evidence: PMID 12829805
   MetaNetX MNXR96410

44. 4, 4-Dimethyl-5A-Cholesta-8, 24-Dien-3B-Ol:NADP+ D14-Oxidoreductase, EC 1.3.1.70
   NADP+ + 14-demethyllanosterol ⇌ H+ + NADPH + 4,4-dimethyl-5alpha-cholesta-8,14,24-trien-3beta-ol  (endoplasmic reticulum)
   Genes: TM7SF2
   Evidence: PMID 11969204, 7946524

45. Methylsterol Monooxygenase, EC 1.14.13.72
   H+ + NADPH + 2 O2 + 14-demethyllanosterol → 2 H2O + NADP+ + 4alpha-carboxy-4beta-methyl-5alpha-cholesta-8,24-dien-3beta-ol  (endoplasmic reticulum)
   Evidence: PMID 14653780, 6299366, 7430141

46. Presqualene Diphosphate:Farnesyl-Diphosphate Farnesyltransferase, EC 2.5.1.21
   H+ + NADPH + presqualene-PP ⇌ NADP+ + PPi + squalene  (endoplasmic reticulum)
   Genes: FDFT1
   Evidence: PMID 10449533, 1527001, 7864626, 8509416

47. Farnesyl-Diphosphate:Farnesyl-Diphosphate Farnesyltransferase, EC 2.5.1.21
   2 farnesyl-PP ⇌ PPi + presqualene-PP  (endoplasmic reticulum)
   Genes: FDFT1
   Evidence: PMID 11108725, 1527001, 17180682, 7864626, 8509416

48. RE3180C
   3 24,25-dihydrolanosterol + CO2 → 2 H2O + 3 4,4-Dimethylcholesta-8(9),14-Dien-3Beta-Ol + 4 One Carbon Unit  (cytosol)
   Evidence: PMID 11111101 Closed in the default model.

49. Delta14-Sterol Reductase, EC 1.3.1.70
   H+ + NADPH + 4,4-Dimethylcholesta-8(9),14-Dien-3Beta-Ol → 4,4-dimethyl-5alpha-cholesta-8-en-3-beta-ol + NADP+  (cytosol)
   Genes: TM7SF2
   Evidence: PMID 11111101 Closed in the default model.

50. RE3181C
   CO2 + 3 lanosterol → 3 4,4-dimethyl-5alpha-cholesta-8,14,24-trien-3beta-ol + 2 H2O + 4 One Carbon Unit  (cytosol)
   Evidence: PMID 11111101 Closed in the default model.

51. Hydrolysis of 1-Gamma-Linolenoyl-Cholesterol, Cholesterol-Ester (18:3, Delta 6, 9, 12), EC 3.1.1.13
   H2O + 1-Gamma-Linolenoyl-Cholesterol, Cholesterol-Ester (18:3, Delta 6, 9, 12) → cholesterol + gamma-linolenate + H+  (lysosome)
   Genes: LIPA or CEL
   Evidence: PMID 377822 Closed in the default model.

52. Hydrolysis of 1-Linoleoyl-Cholesterol, Cholesterol-Ester (18:2, Delta 9, 12), EC 3.1.1.13
   H2O + 1-Linoleoyl-Cholesterol, Cholesterol-Ester (18:2, Delta 9, 12) → cholesterol + H+ + linoleate  (lysosome)
   Genes: LIPA or CEL
   Evidence: PMID 377822 Closed in the default model.

53. Hydrolysis of 1-Vaccenoyl-Cholesterol, Cholesterol-Ester (18:1, Delta 11), EC 3.1.1.13
   H2O + 1-Vaccenoyl-Cholesterol, Cholesterol-Ester (18:1, Delta 11) → cholesterol + cis-vaccenic acid + H+  (lysosome)
   Genes: LIPA or CEL
   Evidence: PMID 377822 Closed in the default model.

54. Hydrolysis of 1-Timnodnoyl-Cholesterol, Cholesterol-Ester (20:5, Delta 5, 8, 11, 14, 17), EC 3.1.1.13
   H2O + 1-Timnodnoyl-Cholesterol, Cholesterol-Ester (20:5, Delta 5,8,11,14,17) → cholesterol + EPA + H+  (lysosome)
   Genes: LIPA or CEL
   Evidence: PMID 377822 Closed in the default model.

55. Hydrolysis of Cholesteryl Arachidonate, Cholesterol-Ester (20:4, Delta 5, 8, 11, 14), EC 3.1.1.13
   H2O + Cholesteryl Arachidonate, Cholesterol-Ester (20:4, Delta 5,8,11,14) → arachidonate + cholesterol + H+  (lysosome)
   Genes: LIPA or CEL
   Evidence: PMID 377822 Closed in the default model.

56. Hydrolysis of Cholesteryl Docosahexanoate, Cholesterol-Ester (22:6, Delta 4, 7, 10, 13, 16, 19), EC 3.1.1.13
   H2O + Cholesteryl Docosahexanoate, Cholesterol-Ester (22:6, Delta 4,7,10,13,16,19) → cholesterol + DHA + H+  (lysosome)
   Genes: LIPA or CEL
   Evidence: PMID 377822 Closed in the default model.

57. Formation of Mevalonate-Lactone
   (R)-mevalonate + H+ → H2O + Mevalonate-Lactone  (cytosol)
   Evidence: PMID 11522061 Closed in the default model.

Genes: HMGCS1, MVD, GGPS1, FDPS, CYP27A1, DHCR24, AACS, HMGCL, HMGCLL1, ACAT2, HMGCR, TM7SF2, NSDHL, HSD17B4, MSMO1, DHCR7, EBP, IDI1, IDI2, CYP4F8, LSS, SC5D, CYP7A1, MVK, PMVK, SQLE, FDFT1, CYP51A1, HSD17B7, LIPA, CEL

Subsystem: Cholesterol metabolism